# Cardiolipin Biosynthesis CL(10:0/a-13:0/a-15:0/i-20:0) (SMP0179388, PW181080)

Organism: Homo sapiens
Category: Metabolic

## Description
Cardiolipin (CL) is an important component of the inner mitochondrial membrane where it constitutes about 20% of the total lipid composition. It is essential for the optimal function of numerous enzymes that are involved in mitochondrial energy metabolism (Wikipedia). Cardiolipin biosynthesis occurs mainly in the mitochondria, but there also exists an alternative synthesis route for CDP-diacylglycerol that takes place in the endoplasmic reticulum. This second route may supplement this pathway. All membrane-localized enzymes are coloured dark green in the image. First, dihydroxyacetone phosphate (or glycerone phosphate) from glycolysis is used by the cytosolic enzyme glycerol-3-phosphate dehydrogenase [NAD(+)] to synthesize sn-glycerol 3-phosphate. Second, the mitochondrial outer membrane enzyme glycerol-3-phosphate acyltransferase esterifies an acyl-group to the sn-1 position of sn-glycerol 3-phosphate to form 1-acyl-sn-glycerol 3-phosphate (lysophosphatidic acid or LPA). Third, the enzyme 1-acyl-sn-glycerol-3-phosphate acyltransferase converts LPA into phosphatidic acid (PA or 1,2-diacyl-sn-glycerol 3-phosphate) by esterifying an acyl-group to the sn-2 position of the glycerol backbone. PA is then transferred to the inner mitochondrial membrane to continue cardiolipin synthesis. Fourth, magnesium-dependent phosphatidate cytidylyltransferase catalyzes the conversion of PA into CDP-diacylglycerol. Fifth, CDP-diacylglycerol--glycerol-3-phosphate 3-phosphatidyltransferase synthesizes phosphatidylglycerophosphate (PGP). Sixth, phosphatidylglycerophosphatase and protein-tyrosine phosphatase dephosphorylates PGP to form phosphatidylglycerol (PG). Last, cardiolipin synthase catalyzes the synthesis of cardiolipin by transferring a phosphatidyl group from a second CDP-diacylglycerol to PG. It requires a divalent metal cation cofactor.

## Reactions among these elements
1. Dihydroxyacetone phosphate + NADH => Glycerol 3-phosphate + NAD; enzyme: Glycerol-3-phosphate dehydrogenase [NAD(+)], cytoplasmic (GPD1)
2. Decanoyl-CoA + Glycerol 3-phosphate => Coenzyme A + LysoPA(10:0/0:0); enzyme: Glycerol-3-phosphate acyltransferase (GPAM), glycerol-3-phosphate acyltransferase
3. LysoPA(10:0/0:0) + Anteisotridecanoyl-CoA => Coenzyme A + PA(10:0/a-13:0); enzyme: 1-Acyl-sn-glycerol-3-phosphate acyltransferase epsilon

## Proteins
Glycerol-3-phosphate dehydrogenase [NAD(+)], cytoplasmic (GPD1, P21695); 1-Acyl-sn-glycerol-3-phosphate acyltransferase epsilon (AGPAT5, Q9NUQ2); Phosphatidate cytidylyltransferase 2 (CDS2, O95674); CDP-diacylglycerol--glycerol-3-phosphate 3-phosphatidyltransferase, mitochondrial (PGS1, Q32NB8); Phosphatidylglycerophosphatase and protein-tyrosine phosphatase 1 (PTPMT1, Q8WUK0); Cardiolipin synthase (CRLS1, Q9UJA2); Glycerol-3-phosphate acyltransferase

## Genes in the diagram
GPAM

## Metabolites
Anteisotridecanoyl-CoA; CDP-DG(a-15:0/i-20:0); Coenzyme A; Cytidine monophosphate; Cytidine triphosphate; Decanoyl-CoA; Dihydroxyacetone phosphate; Glycerol 3-phosphate; Hydrogen Ion; LysoPA(10:0/0:0); NAD; NADH; PA(10:0/a-13:0); PG(16:0/16:0); Phosphate; Pyrophosphate; Water

## References
PMID 16678169, PMID 21173190, PMID 22409430, PMID 16460752, PMID 24549054, PMID 7772607, PMID 14702039, PMID 17974005